NT5075 (franciscozorrilla/melanie_screen_GEMs): Glycerophospholipid metabolism
Organism: an organism or community that the file does not name
105 reactions and 10 genes.
The model file names no subsystems; reactions are grouped by the subsystem or pathway that their identifiers have in BiGG, VMH, KEGG or MetaCyc, so a group may be only a fragment of its pathway.

1. 2-acyl-glycerophospho-ethanolamine acyltransferase (n-C14:0) (2AGPEAT140)
   2-Acyl-sn-glycero-3-phosphoethanolamine (n-C14:0) + ATP + Tetradecanoate (n-C14:0) -> AMP + Phosphatidylethanolamine (ditetradecanoyl, n-C14:0) + Diphosphate  (cytosol)

2. 2-acyl-glycerophospho-ethanolamine acyltransferase (n-C14:1) (2AGPEAT141)
   2-Acyl-sn-glycero-3-phosphoethanolamine (n-C14:1) + ATP + Tetradecenoate (n-C14:1) -> AMP + Phosphatidylethanolamine (ditetradec-7-enoyl, n-C14:1) + Diphosphate  (cytosol)

3. 2-acyl-glycerophospho-ethanolamine acyltransferase (n-C16:0) (2AGPEAT160), EC 2.3.1.40
   2-Acyl-sn-glycero-3-phosphoethanolamine (n-C16:0) + ATP + Hexadecanoate (n-C16:0) -> AMP + Phosphatidylethanolamine (dihexadecanoyl, n-C16:0) + Diphosphate  (cytosol)

4. 2-acyl-glycerophospho-ethanolamine acyltransferase (n-C18:0) (2AGPEAT180), EC 2.3.1.40
   2-Acyl-sn-glycero-3-phosphoethanolamine (n-C18:0) + ATP + Octadecanoate (n-C18:0) -> AMP + Phosphatidylethanolamine (dioctadecanoyl, n-C18:0) + Diphosphate  (cytosol)

5. Acyl-(acyl carrier protein):phosphate acyltransferase (C12:0) (ACPPAT120)
   Dodecanoyl-ACP (n-C12:0ACP) + H+ + Phosphate -> Acyl carrier protein + Dodecanoly-phosphate (n-C12:0)  (cytosol)
   Genes: NC_012778_1_1626

6. Acylphosphatase (C12:0) (APH120)
   Dodecanoly-phosphate (n-C12:0) + H2O -> Dodecanoate (n-C12:0) + 2 H+ + Phosphate  (cytosol)

7. Acyl-(acyl carrier protein):phosphate acyltransferase (C14:0) (ACPPAT140)
   H+ + Myristoyl-ACP (n-C14:0ACP) + Phosphate -> Acyl carrier protein + Tetradecanoyl-phosphate (n-C14:0)  (cytosol)
   Genes: NC_012778_1_1626

8. Acyl-phosphate:glycerol-3-phosphate acyltransferase (C14:0) (APG3PAT140)
   Glycerol 3-phosphate + Tetradecanoyl-phosphate (n-C14:0) -> 1-tetradecanoyl-sn-glycerol 3-phosphate + H+ + Phosphate  (cytosol)

9. 1-tetradecanoyl-sn-glycerol 3-phosphate O-acyltransferase (n-C14:0) (AGPAT140), EC 2.3.1.51
   1-tetradecanoyl-sn-glycerol 3-phosphate + Myristoyl-ACP (n-C14:0ACP) -> Acyl carrier protein + 1,2-ditetradecanoyl-sn-glycerol 3-phosphate  (cytosol)
   Genes: NC_012778_1_153

10. CDP-diacylglycerol synthetase (n-C14:0) (DASYN140), EC 2.7.7.41
   CTP + H+ + 1,2-ditetradecanoyl-sn-glycerol 3-phosphate -> CDP-1,2-ditetradecanoylglycerol + Diphosphate  (cytosol)
   Genes: NC_012778_1_827

11. Phosphatidylglycerol synthase (n-C14:0) (PGSA140)
   CDP-1,2-ditetradecanoylglycerol + Glycerol 3-phosphate -> CMP + H+ + Phosphatidylglycerophosphate (ditetradecanoyl, n-C14:0)  (cytosol)
   Genes: NC_012778_1_1051 or NC_012780_1_598

12. Phosphatidylglycerol phosphate phosphatase (n-C14:0) (PGPP140)
   H2O + Phosphatidylglycerophosphate (ditetradecanoyl, n-C14:0) -> Phosphatidylglycerol (ditetradecanoyl, n-C14:0) + Phosphate  (cytosol)

13. Acyl-(acyl carrier protein):phosphate acyltransferase (C16:0) (ACPPAT160)
   H+ + Palmitoyl-ACP (n-C16:0ACP) + Phosphate -> Acyl carrier protein + Hexadecanoyl-phosphate (n-C16:0)  (cytosol)
   Genes: NC_012778_1_1626

14. Acyl-phosphate:glycerol-3-phosphate acyltransferase (C16:0) (APG3PAT160)
   Glycerol 3-phosphate + Hexadecanoyl-phosphate (n-C16:0) -> 1-hexadecanoyl-sn-glycerol 3-phosphate + H+ + Phosphate  (cytosol)

15. 1-hexadecanoyl-sn-glycerol 3-phosphate O-acyltransferase (n-C16:0) (AGPAT160), EC 2.3.1.51
   1-hexadecanoyl-sn-glycerol 3-phosphate + Palmitoyl-ACP (n-C16:0ACP) -> Acyl carrier protein + 1,2-dihexadecanoyl-sn-glycerol 3-phosphate  (cytosol)
   Genes: NC_012778_1_153

16. CDP-diacylglycerol synthetase (n-C16:0) (DASYN160), EC 2.7.7.41
   CTP + H+ + 1,2-dihexadecanoyl-sn-glycerol 3-phosphate -> CDP-1,2-dihexadecanoylglycerol + Diphosphate  (cytosol)
   Genes: NC_012778_1_827

17. Phosphatidylglycerol synthase (n-C16:0) (PGSA160), EC 2.7.8.5
   CDP-1,2-dihexadecanoylglycerol + Glycerol 3-phosphate -> CMP + H+ + Phosphatidylglycerophosphate (dihexadecanoyl, n-C16:0)  (cytosol)
   Genes: NC_012778_1_1051 or NC_012780_1_598

18. Phosphatidylglycerol phosphate phosphatase (n-C16:0) (PGPP160), EC 3.1.3.27
   H2O + Phosphatidylglycerophosphate (dihexadecanoyl, n-C16:0) -> Phosphatidylglycerol (dihexadecanoyl, n-C16:0) + Phosphate  (cytosol)

19. Acyl-(acyl carrier protein):phosphate acyltransferase (C16:1) (ACPPAT161)
   H+ + Cis-hexadec-9-enoyl-[acyl-carrier protein] (n-C16:1) + Phosphate -> Acyl carrier protein + Hexadecanoyl-phosphate (n-C16:1)  (cytosol)
   Genes: NC_012778_1_1626

20. Acyl-phosphate:glycerol-3-phosphate acyltransferase (C16:1) (APG3PAT161)
   Glycerol 3-phosphate + Hexadecanoyl-phosphate (n-C16:1) -> 1-hexadec-9-enoyl-sn-glycerol 3-phosphate + H+ + Phosphate  (cytosol)

21. 1-hexadec-7-enoyl-sn-glycerol 3-phosphate O-acyltransferase (n-C16:1) (AGPAT161), EC 2.3.1.51
   1-hexadec-9-enoyl-sn-glycerol 3-phosphate + Cis-hexadec-9-enoyl-[acyl-carrier protein] (n-C16:1) -> Acyl carrier protein + 1,2-dihexadec-9-enoyl-sn-glycerol 3-phosphate  (cytosol)
   Genes: NC_012778_1_153

22. CDP-diacylglycerol synthetase (n-C16:1) (DASYN161), EC 2.7.7.41
   CTP + H+ + 1,2-dihexadec-9-enoyl-sn-glycerol 3-phosphate -> CDP-1,2-dihexadec-9-enoylglycerol + Diphosphate  (cytosol)
   Genes: NC_012778_1_827

23. Phosphatidylglycerol synthase (n-C16:1) (PGSA161), EC 2.7.8.5
   CDP-1,2-dihexadec-9-enoylglycerol + Glycerol 3-phosphate -> CMP + H+ + Phosphatidylglycerophosphate (dihexadec-9-enoyl, n-C16:1)  (cytosol)
   Genes: NC_012778_1_1051 or NC_012780_1_598

24. Phosphatidylglycerol phosphate phosphatase (n-C16:1) (PGPP161), EC 3.1.3.27
   H2O + Phosphatidylglycerophosphate (dihexadec-9-enoyl, n-C16:1) -> Phosphatidylglycerol (dihexadec-9-enoyl, n-C16:1) + Phosphate  (cytosol)

25. Acyl-(acyl carrier protein):phosphate acyltransferase (C18:0) (ACPPAT180)
   H+ + Octadecanoyl-ACP (n-C18:0ACP) + Phosphate -> Acyl carrier protein + Octadecanoyl-phosphate (n-C18:0)  (cytosol)
   Genes: NC_012778_1_1626

26. Acyl-phosphate:glycerol-3-phosphate acyltransferase (C18:0) (APG3PAT180)
   Glycerol 3-phosphate + Octadecanoyl-phosphate (n-C18:0) -> 1-octadecanoyl-sn-glycerol 3-phosphate + H+ + Phosphate  (cytosol)

27. 1-octadecanoyl-sn-glycerol 3-phosphate O-acyltransferase (n-C18:0) (AGPAT180), EC 2.3.1.51
   1-octadecanoyl-sn-glycerol 3-phosphate + Octadecanoyl-ACP (n-C18:0ACP) -> Acyl carrier protein + 1,2-dioctadecanoyl-sn-glycerol 3-phosphate  (cytosol)
   Genes: NC_012778_1_153

28. CDP-diacylglycerol synthetase (n-C18:0) (DASYN180), EC 2.7.7.41
   CTP + H+ + 1,2-dioctadecanoyl-sn-glycerol 3-phosphate -> CDP-1,2-dioctadecanoylglycerol + Diphosphate  (cytosol)
   Genes: NC_012778_1_827

29. Phosphatidylglycerol synthase (n-C18:0) (PGSA180), EC 2.7.8.5
   CDP-1,2-dioctadecanoylglycerol + Glycerol 3-phosphate -> CMP + H+ + Phosphatidylglycerophosphate (dioctadecanoyl, n-C18:0)  (cytosol)
   Genes: NC_012778_1_1051 or NC_012780_1_598

30. Phosphatidylglycerol phosphate phosphatase (n-C18:0) (PGPP180), EC 3.1.3.27
   H2O + Phosphatidylglycerophosphate (dioctadecanoyl, n-C18:0) -> Phosphatidylglycerol (dioctadecanoyl, n-C18:0) + Phosphate  (cytosol)

31. Acyl-(acyl carrier protein):phosphate acyltransferase (C18:1) (ACPPAT181)
   H+ + Cis-octadec-11-enoyl-[acyl-carrier protein] (n-C18:1) + Phosphate -> Acyl carrier protein + Octadecanoyl-phosphate (n-C18:1)  (cytosol)
   Genes: NC_012778_1_1626

32. Acyl-phosphate:glycerol-3-phosphate acyltransferase (C18:1) (APG3PAT181)
   Glycerol 3-phosphate + Octadecanoyl-phosphate (n-C18:1) -> 1-octadec-11-enoyl-sn-glycerol 3-phosphate + H+ + Phosphate  (cytosol)

33. 1-octadec-7-enoyl-sn-glycerol 3-phosphate O-acyltransferase (n-C18:1) (AGPAT181), EC 2.3.1.51
   1-octadec-11-enoyl-sn-glycerol 3-phosphate + Cis-octadec-11-enoyl-[acyl-carrier protein] (n-C18:1) -> Acyl carrier protein + 1,2-dioctadec-11-enoyl-sn-glycerol 3-phosphate  (cytosol)
   Genes: NC_012778_1_153

34. CDP-diacylglycerol synthetase (n-C18:1) (DASYN181), EC 2.7.7.41
   CTP + H+ + 1,2-dioctadec-11-enoyl-sn-glycerol 3-phosphate -> CDP-1,2-dioctadec-11-enoylglycerol + Diphosphate  (cytosol)
   Genes: NC_012778_1_827

35. Phosphatidylglycerol synthase (n-C18:1) (PGSA181), EC 2.7.8.5
   CDP-1,2-dioctadec-11-enoylglycerol + Glycerol 3-phosphate -> CMP + H+ + Phosphatidylglycerophosphate (dioctadec-11-enoyl, n-C18:1)  (cytosol)
   Genes: NC_012778_1_1051 or NC_012780_1_598

36. Diacylglycerol kinase (n-C12:0) (DAGK120)
   1,2-Diacyl-sn-glycerol (didodecanoyl, n-C12:0) + ATP -> ADP + H+ + 1,2-didodecanoyl-sn-glycerol 3-phosphate  (cytosol)

37. CDP-diacylglycerol synthetase (n-C12:0) (DASYN120), EC 2.7.7.41
   CTP + H+ + 1,2-didodecanoyl-sn-glycerol 3-phosphate -> CDP-1,2-didodecanoylglycerol + Diphosphate  (cytosol)
   Genes: NC_012778_1_827

38. Phosphatidylglycerol synthase (n-C12:0) (PGSA120), EC 2.7.8.5
   CDP-1,2-didodecanoylglycerol + Glycerol 3-phosphate -> CMP + H+ + Phosphatidylglycerophosphate (didodecanoyl, n-C12:0)  (cytosol)
   Genes: NC_012778_1_1051 or NC_012780_1_598

39. Phosphatidylglycerol phosphate phosphatase (n-C14:0) (PGPP120), EC 3.1.3.27
   H2O + Phosphatidylglycerophosphate (didodecanoyl, n-C12:0) -> Phosphatidylglycerol (didodecanoyl, n-C12:0) + Phosphate  (cytosol)

40. Phosphatidylserine syntase (n-C12:0) (PSSA120), EC 2.7.8.8
   CDP-1,2-didodecanoylglycerol + L-Serine -> CMP + H+ + Phosphatidylserine (didodecanoyl, n-C12:0)  (cytosol)

41. Phosphatidylserine decarboxylase (n-C12:0) (PSD120), EC 4.1.1.65
   H+ + Phosphatidylserine (didodecanoyl, n-C12:0) -> CO2 + Phosphatidylethanolamine (didodecanoyl, n-C12:0)  (cytosol)

42. Diacylglycerol kinase (n-C14:0) (DAGK140)
   1,2-Diacyl-sn-glycerol (ditetradecanoyl, n-C14:0) + ATP -> ADP + H+ + 1,2-ditetradecanoyl-sn-glycerol 3-phosphate  (cytosol)

43. Lysophospholipase L2 (2-acylglycerophosphoethanolamine, n-C12:0) (LPLIPAL2E120)
   2-Acyl-sn-glycero-3-phosphoethanolamine (n-C12:0) + H2O -> Dodecanoate (n-C12:0) + Sn-Glycero-3-phosphoethanolamine + H+  (cytosol)

44. Glycerophosphodiester phosphodiesterase (Glycerophosphoethanolamine) (GPDDA2), EC 3.1.4.46
   Sn-Glycero-3-phosphoethanolamine + H2O -> Ethanolamine + Glycerol 3-phosphate + H+  (cytosol)
   Genes: NC_012778_1_1198

45. Glycerol-3-phosphate acyltransferase (C12:0) (G3PAT120), EC 2.3.1.15
   Dodecanoyl-ACP (n-C12:0ACP) + Glycerol 3-phosphate -> 1-dodecanoyl-sn-glycerol 3-phosphate + Acyl carrier protein  (cytosol)
   Genes: NC_012778_1_1626 or NC_012778_1_988

46. 1-tetradecanoyl-sn-glycerol 3-phosphate O-acyltransferase (n-C12:0) (AGPAT120), EC 2.3.1.51
   1-dodecanoyl-sn-glycerol 3-phosphate + Dodecanoyl-ACP (n-C12:0ACP) -> Acyl carrier protein + 1,2-didodecanoyl-sn-glycerol 3-phosphate  (cytosol)
   Genes: NC_012778_1_153

47. Glycerol-3-phosphate acyltransferase (C14:0) (G3PAT140), EC 2.3.1.15
   Glycerol 3-phosphate + Myristoyl-ACP (n-C14:0ACP) -> 1-tetradecanoyl-sn-glycerol 3-phosphate + Acyl carrier protein  (cytosol)
   Genes: NC_012778_1_1626 or NC_012778_1_988

48. Glycerol-3-phosphate acyltransferase (C14:1) (G3PAT141), EC 2.3.1.15
   Glycerol 3-phosphate + Cis-tetradec-7-enoyl-[acyl-carrier protein] (n-C14:1) -> 1-tetradec-7-enoyl-sn-glycerol 3-phosphate + Acyl carrier protein  (cytosol)
   Genes: NC_012778_1_1626

49. 1-tetradec-7-enoyl-sn-glycerol 3-phosphate O-acyltransferase (n-C14:1) (AGPAT141), EC 2.3.1.51
   1-tetradec-7-enoyl-sn-glycerol 3-phosphate + Cis-tetradec-7-enoyl-[acyl-carrier protein] (n-C14:1) -> Acyl carrier protein + 1,2-ditetradec-7-enoyl-sn-glycerol 3-phosphate  (cytosol)

50. CDP-diacylglycerol synthetase (n-C14:1) (DASYN141), EC 2.7.7.41
   CTP + H+ + 1,2-ditetradec-7-enoyl-sn-glycerol 3-phosphate -> CDP-1,2-ditetradec-7-enoylglycerol + Diphosphate  (cytosol)

51. Phosphatidylglycerol synthase (n-C14:1) (PGSA141)
   CDP-1,2-ditetradec-7-enoylglycerol + Glycerol 3-phosphate -> CMP + H+ + Phosphatidylglycerophosphate (ditetradec-7-enoyl, n-C14:1)  (cytosol)
   Genes: NC_012780_1_598

52. Phosphatidylglycerol phosphate phosphatase (n-C14:1) (PGPP141)
   H2O + Phosphatidylglycerophosphate (ditetradec-7-enoyl, n-C14:1) -> Phosphatidylglycerol (ditetradec-7-enoyl, n-C14:1) + Phosphate  (cytosol)

53. Glycerol-3-phosphate acyltransferase (C16:0) (G3PAT160), EC 2.3.1.15
   Glycerol 3-phosphate + Palmitoyl-ACP (n-C16:0ACP) -> 1-hexadecanoyl-sn-glycerol 3-phosphate + Acyl carrier protein  (cytosol)
   Genes: NC_012778_1_1626 or NC_012778_1_966 or NC_012778_1_988

54. Glycerol-3-phosphate acyltransferase (C16:1) (G3PAT161), EC 2.3.1.15
   Glycerol 3-phosphate + Cis-hexadec-9-enoyl-[acyl-carrier protein] (n-C16:1) -> 1-hexadec-9-enoyl-sn-glycerol 3-phosphate + Acyl carrier protein  (cytosol)
   Genes: NC_012778_1_1626 or NC_012778_1_966 or NC_012778_1_988

55. Glycerol-3-phosphate acyltransferase (C18:0) (G3PAT180), EC 2.3.1.15
   Glycerol 3-phosphate + Octadecanoyl-ACP (n-C18:0ACP) -> 1-octadecanoyl-sn-glycerol 3-phosphate + Acyl carrier protein  (cytosol)
   Genes: NC_012778_1_1626 or NC_012778_1_966 or NC_012778_1_988

56. Glycerol-3-phosphate acyltransferase (C18:1) (G3PAT181), EC 2.3.1.15
   Glycerol 3-phosphate + Cis-octadec-11-enoyl-[acyl-carrier protein] (n-C18:1) -> 1-octadec-11-enoyl-sn-glycerol 3-phosphate + Acyl carrier protein  (cytosol)
   Genes: NC_012778_1_1626 or NC_012778_1_966 or NC_012778_1_988

57. Glycerol-3-phosphate dehydrogenase (NAD) (G3PD1), EC 1.1.1.94
   Glycerol 3-phosphate + NAD+ <-> Dihydroxyacetone phosphate + H+ + NADH  (cytosol)
   Genes: NC_012778_1_965

58. Lysophospholipase L2 (2-acylglycerophosphoglycerol, n-C18:1) (LPLIPAL2G181)
   2-Acyl-sn-glycero-3-phosphoglycerol (n-C18:1) + H2O -> Glycerophosphoglycerol + H+ + Octadecenoate (n-C18:1)  (cytosol)

59. Glycerophosphodiester phosphodiesterase (Glycerophosphoglycerol) (GPDDA4), EC 3.1.4.46
   Glycerophosphoglycerol + H2O -> Glycerol + Glycerol 3-phosphate + H+  (cytosol)
   Genes: NC_012778_1_1198

60. 2-acyl-glycerophospho-ethanolamine acyltransferase (n-C18:1) (2AGPEAT181)
   2-Acyl-sn-glycero-3-phosphoethanolamine (n-C18:1) + ATP + Octadecenoate (n-C18:1) -> AMP + Phosphatidylethanolamine (dioctadec-11-enoyl, n-C18:1) + Diphosphate  (cytosol)

61. 2-acyl-glycerophospho-glycerol acyltransferase (n-C18:1) (2AGPGAT181)
   2-Acyl-sn-glycero-3-phosphoglycerol (n-C18:1) + ATP + Octadecenoate (n-C18:1) -> AMP + Phosphatidylglycerol (dioctadec-11-enoyl, n-C18:1) + Diphosphate  (cytosol)

62. Phosphatidylglycerol phosphate phosphatase (periplasm, n-C14:0) (PGPP120pp), EC 3.1.3.27
   H2O + Phosphatidylglycerophosphate (didodecanoyl, n-C12:0) -> Phosphatidylglycerol (didodecanoyl, n-C12:0) + Phosphate  (periplasm)

63. Cardiolipin synthase (periplasmic, n-C12:0) (CLPNS120pp)
   2 Phosphatidylglycerol (didodecanoyl, n-C12:0) <-> Cardiolipin (tetradodecanoyl, n-C12:0) + Glycerol  (periplasm)
   Genes: NC_012780_1_602

64. Cardiolipin hydrolase (periplasm, n-C12:0) (CLPNH120pp)
   Cardiolipin (tetradodecanoyl, n-C12:0) + H2O -> H+ + 1,2-didodecanoyl-sn-glycerol 3-phosphate + Phosphatidylglycerol (didodecanoyl, n-C12:0)  (periplasm)

65. Phosphatidate phosphatase (periplasmic, n-C12:0) (PAPA120pp)
   H2O + 1,2-didodecanoyl-sn-glycerol 3-phosphate -> 1,2-Diacyl-sn-glycerol (didodecanoyl, n-C12:0) + Phosphate  (periplasm)

66. Phospholipase A2 (phosphatidate, n-C12:0) (periplasm) (PLIPA2A120pp), EC 3.1.1.4
   H2O + 1,2-didodecanoyl-sn-glycerol 3-phosphate -> 1-dodecanoyl-sn-glycerol 3-phosphate + Dodecanoate (n-C12:0) + H+  (periplasm)

67. Lysophospholipase L1 (2-acylglycerophosphotidate, n-C12:0) (periplasm) (LPLIPAL1A120pp), EC 3.1.1.5
   1-dodecanoyl-sn-glycerol 3-phosphate + H2O -> Dodecanoate (n-C12:0) + Glycerol 3-phosphate + H+  (periplasm)

68. Cardiolipin synthase (periplasmic, n-C14:0) (CLPNS140pp)
   2 Phosphatidylglycerol (ditetradecanoyl, n-C14:0) <-> Cardiolipin (tetratetradecanoyl, n-C14:0) + Glycerol  (periplasm)
   Genes: NC_012780_1_602

69. Cardiolipin hydrolase (periplasm, n-C14:0) (CLPNH140pp)
   Cardiolipin (tetratetradecanoyl, n-C14:0) + H2O -> H+ + 1,2-ditetradecanoyl-sn-glycerol 3-phosphate + Phosphatidylglycerol (ditetradecanoyl, n-C14:0)  (periplasm)

70. Phosphatidate phosphatase (periplasmic, n-C14:0) (PAPA140pp)
   H2O + 1,2-ditetradecanoyl-sn-glycerol 3-phosphate -> 1,2-Diacyl-sn-glycerol (ditetradecanoyl, n-C14:0) + Phosphate  (periplasm)

71. Phospholipase A2 (phosphatidate, n-C14:0) (periplasm) (PLIPA2A140pp), EC 3.1.1.4
   H2O + 1,2-ditetradecanoyl-sn-glycerol 3-phosphate -> 1-tetradecanoyl-sn-glycerol 3-phosphate + H+ + Tetradecanoate (n-C14:0)  (periplasm)

72. Lysophospholipase L1 (2-acylglycerophosphotidate, n-C14:0) (periplasm) (LPLIPAL1A140pp), EC 3.1.1.5
   1-tetradecanoyl-sn-glycerol 3-phosphate + H2O -> Glycerol 3-phosphate + H+ + Tetradecanoate (n-C14:0)  (periplasm)

73. Cardiolipin synthase (periplasmic, n-C14:1) (CLPNS141pp)
   2 Phosphatidylglycerol (ditetradec-7-enoyl, n-C14:1) <-> Cardiolipin (tetratetradec-7-enoyl, n-C14:1) + Glycerol  (periplasm)
   Genes: NC_012780_1_602

74. Cardiolipin hydrolase (periplasm, n-C14:1) (CLPNH141pp)
   Cardiolipin (tetratetradec-7-enoyl, n-C14:1) + H2O -> H+ + 1,2-ditetradec-7-enoyl-sn-glycerol 3-phosphate + Phosphatidylglycerol (ditetradec-7-enoyl, n-C14:1)  (periplasm)

75. Phospholipase A2 (phosphatidate, n-C14:1) (periplasm) (PLIPA2A141pp), EC 3.1.1.4
   H2O + 1,2-ditetradec-7-enoyl-sn-glycerol 3-phosphate -> 1-tetradec-7-enoyl-sn-glycerol 3-phosphate + H+ + Tetradecenoate (n-C14:1)  (periplasm)

76. Lysophospholipase L1 (2-acylglycerophosphotidate, n-C14:1) (periplasm) (LPLIPAL1A141pp), EC 3.1.1.5
   1-tetradec-7-enoyl-sn-glycerol 3-phosphate + H2O -> Glycerol 3-phosphate + H+ + Tetradecenoate (n-C14:1)  (periplasm)

77. Cardiolipin synthase (periplasmic, n-C16:0) (CLPNS160pp)
   2 Phosphatidylglycerol (dihexadecanoyl, n-C16:0) <-> Cardiolipin (tetrahexadecanoyl, n-C16:0) + Glycerol  (periplasm)
   Genes: NC_012780_1_602

78. Cardiolipin hydrolase (periplasm, n-C16:0) (CLPNH160pp)
   Cardiolipin (tetrahexadecanoyl, n-C16:0) + H2O -> H+ + 1,2-dihexadecanoyl-sn-glycerol 3-phosphate + Phosphatidylglycerol (dihexadecanoyl, n-C16:0)  (periplasm)

79. Phospholipase A2 (phosphatidate, n-C16:0) (periplasm) (PLIPA2A160pp), EC 3.1.1.4
   H2O + 1,2-dihexadecanoyl-sn-glycerol 3-phosphate -> 1-hexadecanoyl-sn-glycerol 3-phosphate + H+ + Hexadecanoate (n-C16:0)  (periplasm)

80. Lysophospholipase L1 (2-acylglycerophosphotidate, n-C16:0) (periplasm) (LPLIPAL1A160pp), EC 3.1.1.5
   1-hexadecanoyl-sn-glycerol 3-phosphate + H2O -> Glycerol 3-phosphate + H+ + Hexadecanoate (n-C16:0)  (periplasm)

81. Cardiolipin synthase (periplasmic, n-C16:1) (CLPNS161pp)
   2 Phosphatidylglycerol (dihexadec-9-enoyl, n-C16:1) <-> Cardiolipin (tetrahexadec-9-enoyl, n-C16:1) + Glycerol  (periplasm)
   Genes: NC_012780_1_602

82. Cardiolipin hydrolase (periplasm, n-C16:1) (CLPNH161pp)
   Cardiolipin (tetrahexadec-9-enoyl, n-C16:1) + H2O -> H+ + 1,2-dihexadec-9-enoyl-sn-glycerol 3-phosphate + Phosphatidylglycerol (dihexadec-9-enoyl, n-C16:1)  (periplasm)

83. Phospholipase A2 (phosphatidate, n-C16:1) (periplasm) (PLIPA2A161pp)
   H2O + 1,2-dihexadec-9-enoyl-sn-glycerol 3-phosphate -> 1-hexadec-9-enoyl-sn-glycerol 3-phosphate + H+ + Hexadecenoate (n-C16:1)  (periplasm)

84. Lysophospholipase L1 (2-acylglycerophosphotidate, n-C16:1) (periplasm) (LPLIPAL1A161pp)
   1-hexadec-9-enoyl-sn-glycerol 3-phosphate + H2O -> Glycerol 3-phosphate + H+ + Hexadecenoate (n-C16:1)  (periplasm)

85. Cardiolipin synthase (periplasmic, n-C18:0) (CLPNS180pp)
   2 Phosphatidylglycerol (dioctadecanoyl, n-C18:0) <-> Cardiolipin (tetraoctadecanoyl, n-C18:0) + Glycerol  (periplasm)
   Genes: NC_012780_1_602

86. Cardiolipin hydrolase (periplasm, n-C18:0) (CLPNH180pp)
   Cardiolipin (tetraoctadecanoyl, n-C18:0) + H2O -> H+ + 1,2-dioctadecanoyl-sn-glycerol 3-phosphate + Phosphatidylglycerol (dioctadecanoyl, n-C18:0)  (periplasm)

87. Phospholipase A2 (phosphatidate, n-C18:0) (periplasm) (PLIPA2A180pp), EC 3.1.1.4
   H2O + 1,2-dioctadecanoyl-sn-glycerol 3-phosphate -> 1-octadecanoyl-sn-glycerol 3-phosphate + H+ + Octadecanoate (n-C18:0)  (periplasm)

88. Lysophospholipase L1 (2-acylglycerophosphotidate, n-C18:0) (periplasm) (LPLIPAL1A180pp), EC 3.1.1.5
   1-octadecanoyl-sn-glycerol 3-phosphate + H2O -> Glycerol 3-phosphate + H+ + Octadecanoate (n-C18:0)  (periplasm)

89. Cardiolipin synthase (periplasmic, n-C18:1) (CLPNS181pp)
   2 Phosphatidylglycerol (dioctadec-11-enoyl, n-C18:1) <-> Cardiolipin (tetraoctadec-11-enoyl, n-C18:1) + Glycerol  (periplasm)
   Genes: NC_012780_1_602

90. Cardiolipin hydrolase (periplasm, n-C18:1) (CLPNH181pp)
   Cardiolipin (tetraoctadec-11-enoyl, n-C18:1) + H2O -> H+ + 1,2-dioctadec-11-enoyl-sn-glycerol 3-phosphate + Phosphatidylglycerol (dioctadec-11-enoyl, n-C18:1)  (periplasm)

91. Phospholipase A2 (phosphatidate, n-C18:1) (periplasm) (PLIPA2A181pp)
   H2O + 1,2-dioctadec-11-enoyl-sn-glycerol 3-phosphate -> 1-octadec-11-enoyl-sn-glycerol 3-phosphate + H+ + Octadecenoate (n-C18:1)  (periplasm)

92. Lysophospholipase L1 (2-acylglycerophosphotidate, n-C18:1) (periplasm) (LPLIPAL1A181pp)
   1-octadec-11-enoyl-sn-glycerol 3-phosphate + H2O -> Glycerol 3-phosphate + H+ + Octadecenoate (n-C18:1)  (periplasm)

93. Phospholipase A1 (phosphatidylglycerol, n-C18:1) (periplasm) (PLIPA1G181pp)
   H2O + Phosphatidylglycerol (dioctadec-11-enoyl, n-C18:1) -> 2-Acyl-sn-glycero-3-phosphoglycerol (n-C18:1) + H+ + Octadecenoate (n-C18:1)  (periplasm)

94. Phosphatidylglycerol phosphate phosphatase (periplasm, n-C14:0) (PGPP140pp)
   H2O + Phosphatidylglycerophosphate (ditetradecanoyl, n-C14:0) -> Phosphatidylglycerol (ditetradecanoyl, n-C14:0) + Phosphate  (periplasm)

95. Phosphatidylglycerol phosphate phosphatase (periplasm, n-C14:1) (PGPP141pp)
   H2O + Phosphatidylglycerophosphate (ditetradec-7-enoyl, n-C14:1) -> Phosphatidylglycerol (ditetradec-7-enoyl, n-C14:1) + Phosphate  (periplasm)

96. Phosphatidylglycerol phosphate phosphatase (periplasm, n-C16:0) (PGPP160pp), EC 3.1.3.27
   H2O + Phosphatidylglycerophosphate (dihexadecanoyl, n-C16:0) -> Phosphatidylglycerol (dihexadecanoyl, n-C16:0) + Phosphate  (periplasm)

97. Phosphatidylglycerol phosphate phosphatase (periplasm, n-C16:1) (PGPP161pp), EC 3.1.3.27
   H2O + Phosphatidylglycerophosphate (dihexadec-9-enoyl, n-C16:1) -> Phosphatidylglycerol (dihexadec-9-enoyl, n-C16:1) + Phosphate  (periplasm)

98. Phosphatidylglycerol phosphate phosphatase (periplasm, n-C18:0) (PGPP180pp), EC 3.1.3.27
   H2O + Phosphatidylglycerophosphate (dioctadecanoyl, n-C18:0) -> Phosphatidylglycerol (dioctadecanoyl, n-C18:0) + Phosphate  (periplasm)

99. Phosphatidylglycerol phosphate phosphatase (periplasm, n-C18:1) (PGPP181pp), EC 3.1.3.27
   H2O + Phosphatidylglycerophosphate (dioctadec-11-enoyl, n-C18:1) -> Phosphatidylglycerol (dioctadec-11-enoyl, n-C18:1) + Phosphate  (periplasm)

100. Phospholipase A1 (phosphatidylethanolamine, n-C12:0) (periplasm) (PLIPA1E120pp)
   H2O + Phosphatidylethanolamine (didodecanoyl, n-C12:0) -> 2-Acyl-sn-glycero-3-phosphoethanolamine (n-C12:0) + Dodecanoate (n-C12:0) + H+  (periplasm)

101. Phospholipase A1 (phosphatidylethanolamine, n-C14:0) (periplasm) (PLIPA1E140pp)
   H2O + Phosphatidylethanolamine (ditetradecanoyl, n-C14:0) -> 2-Acyl-sn-glycero-3-phosphoethanolamine (n-C14:0) + H+ + Tetradecanoate (n-C14:0)  (periplasm)

102. Phospholipase A1 (phosphatidylethanolamine, n-C14:1) (periplasm) (PLIPA1E141pp)
   H2O + Phosphatidylethanolamine (ditetradec-7-enoyl, n-C14:1) -> 2-Acyl-sn-glycero-3-phosphoethanolamine (n-C14:1) + H+ + Tetradecenoate (n-C14:1)  (periplasm)

103. Phospholipase A1 (phosphatidylethanolamine, n-C16:0) (periplasm) (PLIPA1E160pp), EC 3.1.1.32
   H2O + Phosphatidylethanolamine (dihexadecanoyl, n-C16:0) -> 2-Acyl-sn-glycero-3-phosphoethanolamine (n-C16:0) + H+ + Hexadecanoate (n-C16:0)  (periplasm)

104. Phospholipase A1 (phosphatidylethanolamine, n-C18:0) (periplasm) (PLIPA1E180pp), EC 3.1.1.32
   H2O + Phosphatidylethanolamine (dioctadecanoyl, n-C18:0) -> 2-Acyl-sn-glycero-3-phosphoethanolamine (n-C18:0) + H+ + Octadecanoate (n-C18:0)  (periplasm)

105. Phospholipase A1 (phosphatidylethanolamine, n-C18:1) (periplasm) (PLIPA1E181pp)
   H2O + Phosphatidylethanolamine (dioctadec-11-enoyl, n-C18:1) -> 2-Acyl-sn-glycero-3-phosphoethanolamine (n-C18:1) + H+ + Octadecenoate (n-C18:1)  (periplasm)

Genes: NC_012778_1_1626, NC_012778_1_153, NC_012780_1_602, NC_012778_1_827, NC_012778_1_988, NC_012778_1_966, NC_012778_1_965, NC_012778_1_1198, NC_012778_1_1051, NC_012780_1_598